A KEGG organism pathway
Organism: Serratia marcescens subsp. marcescens Db11 (Prokaryotes > Bacteria > Enterobacteria > Serratia)
Projected from a reference pathway through KEGG orthologs, so not all of it need apply to this organism.

Reaction sequence 1:
1) Nitrate => Nitrite. Nitrite + Acceptor + H2O <=> Nitrate + Reduced acceptor (R00798, EC 1.7.99.-). Catalysed by nitrate reductase / nitrite oxidoreductase, alpha subunit: narG (SMDB11_2142); nitrate reductase / nitrite oxidoreductase, beta subunit: narH (SMDB11_2141); nitrate reductase gamma subunit: narI (SMDB11_2139). Alternatively: Nitrate + Hydroquinone <=> Nitrite + Quinone + H2O (R09497, EC 1.7.5.1). Catalysed by nitrate reductase / nitrite oxidoreductase, alpha subunit: narG; nitrate reductase / nitrite oxidoreductase, beta subunit: narH; nitrate reductase gamma subunit: narI.
2) Nitrite => Ammonia. Ammonia + 3 NAD+ + 2 H2O <=> Nitrite + 3 NADH + 3 H+ (R00787, EC 1.7.1.15). Catalysed by nitrite reductase (NADH) large subunit: nirB (SMDB11_3841); nitrite reductase (NADH) small subunit: nirD (SMDB11_3842).

The pathway described above: Nitrogen cycle - Serratia marcescens subsp. marcescens Db11
KEGG pathway smac01310
Class: Pathway map

Modules complete in this genome:
- Dissimilatory nitrate reduction, nitrate => ammonia (M00530)
